# Metabolic pathways - Cedecea neteri SSMD04 (part 3 of 10)
KEGG pathway cnt01100
Organism: Cedecea neteri SSMD04 (Prokaryotes > Bacteria > Enterobacteria > Cedecea)
Genes are placed on KEGG's reference pathway by orthology. The organism may not use every step.

[Pimeloyl-ACP biosynthesis, BioC-BioH pathway, malonyl-ACP => pimeloyl-ACP (module M00572, complete in this genome)]
8) 3-Hydroxypimeloyl-[acp] methyl ester <=> Enoylpimeloyl-[acp] methyl ester. 3-Hydroxypimeloyl-[acp] methyl ester <=> Enoylpimeloyl-[acp] methyl ester + H2O (R10121, EC 4.2.1.59). Catalysed by 3-hydroxyacyl-[acyl-carrier-protein] dehydratase: JT31_08400.
9) Enoylpimeloyl-[acp] methyl ester <=> Pimeloyl-[acyl-carrier protein] methyl ester. Enoylpimeloyl-[acp] methyl ester + NADPH + H+ <=> Pimeloyl-[acyl-carrier protein] methyl ester + NADP+ (R10122, EC 1.3.1.10). Catalysed by enoyl-[acyl-carrier protein] reductase I: JT31_00220.
10) Pimeloyl-[acyl-carrier protein] methyl ester <=> Pimeloyl-[acyl-carrier protein]. Pimeloyl-[acyl-carrier protein] methyl ester + H2O <=> Pimeloyl-[acyl-carrier protein] + Methanol (R09725, EC 3.1.1.85). Catalysed by pimeloyl-[acyl-carrier protein] methyl ester esterase: JT31_13845.

[Riboflavin biosynthesis, plants and bacteria, GTP => riboflavin/FMN/FAD (module M00125, complete in this genome)]
1) GTP <=> 2,5-Diamino-6-(5-phospho-D-ribosylamino)pyrimidin-4(3H)-one. GTP + 4 H2O <=> Formate + 2,5-Diamino-6-(5-phospho-D-ribosylamino)pyrimidin-4(3H)-one + 2 Orthophosphate (R00425, EC 3.5.4.25). Catalysed by GTP cyclohydrolase II: ribA (JT31_00140).
2) 2,5-Diamino-6-(5-phospho-D-ribosylamino)pyrimidin-4(3H)-one <=> 5-Amino-6-(5'-phosphoribosylamino)uracil. 2,5-Diamino-6-(5-phospho-D-ribosylamino)pyrimidin-4(3H)-one + H2O <=> 5-Amino-6-(5'-phosphoribosylamino)uracil + Ammonia (R03459, EC 3.5.4.26). Catalysed by diaminohydroxyphosphoribosylaminopyrimidine deaminase / 5-amino-6-(5-phosphoribosylamino)uracil reductase: ribD (JT31_07560).
3) 5-Amino-6-(5'-phosphoribosylamino)uracil <=> 5-Amino-6-(5'-phospho-D-ribitylamino)uracil. 5-Amino-6-(5'-phospho-D-ribitylamino)uracil + NADP+ <=> 5-Amino-6-(5'-phosphoribosylamino)uracil + NADPH + H+ (R03458, EC 1.1.1.193). Catalysed by diaminohydroxyphosphoribosylaminopyrimidine deaminase / 5-amino-6-(5-phosphoribosylamino)uracil reductase: ribD.
4) 5-Amino-6-(5'-phospho-D-ribitylamino)uracil <=> 5-Amino-6-(1-D-ribitylamino)uracil. 5-Amino-6-(5'-phospho-D-ribitylamino)uracil + H2O <=> 5-Amino-6-(1-D-ribitylamino)uracil + Orthophosphate (R07280, EC 3.1.3.104). Catalysed by FMN hydrolase / 5-amino-6-(5-phospho-D-ribitylamino)uracil phosphatase: JT31_05495; FMN hydrolase / 5-amino-6-(5-phospho-D-ribitylamino)uracil phosphatase: JT31_11565.
5) New starting compound: D-Ribulose 5-phosphate <=> L-3,4-Dihydroxybutan-2-one 4-phosphate. D-Ribulose 5-phosphate <=> L-3,4-Dihydroxybutan-2-one 4-phosphate + Formate (R07281, EC 4.1.99.12). Catalysed by 3,4-dihydroxy 2-butanone 4-phosphate synthase: ribB (JT31_15470).
6) 5-Amino-6-(1-D-ribitylamino)uracil + L-3,4-Dihydroxybutan-2-one 4-phosphate <=> 6,7-Dimethyl-8-(D-ribityl)lumazine. 5-Amino-6-(1-D-ribitylamino)uracil + L-3,4-Dihydroxybutan-2-one 4-phosphate <=> 6,7-Dimethyl-8-(D-ribityl)lumazine + 2 H2O + Orthophosphate (R04457, EC 2.5.1.78). Catalysed by 6,7-dimethyl-8-ribityllumazine synthase: ribH (JT31_07555).
7) 6,7-Dimethyl-8-(D-ribityl)lumazine <=> Riboflavin. 2 6,7-Dimethyl-8-(D-ribityl)lumazine <=> Riboflavin + 5-Amino-6-(1-D-ribitylamino)uracil (R00066, EC 2.5.1.9). Catalysed by riboflavin synthase: JT31_03355.
8) Riboflavin <=> FMN. ATP + Riboflavin <=> ADP + FMN (R00549, EC 2.7.1.26). Catalysed by riboflavin kinase / FMN adenylyltransferase: JT31_09065.
9) FMN <=> FAD. ATP + FMN <=> Diphosphate + FAD (R00161, EC 2.7.7.2). Catalysed by riboflavin kinase / FMN adenylyltransferase: JT31_09065.

[Menaquinone biosynthesis, chorismate (+ polyprenyl-PP) => menaquinol (module M00116, complete in this genome)]
1) Chorismate <=> Isochorismate (R01717, EC 5.4.4.2). Catalysed by menaquinone-specific isochorismate synthase: JT31_19555.
2) Isochorismate <=> 2-Succinyl-5-enolpyruvyl-6-hydroxy-3-cyclohexene-1-carboxylate. Isochorismate + 2-Oxoglutarate <=> 2-Succinyl-5-enolpyruvyl-6-hydroxy-3-cyclohexene-1-carboxylate + CO2 (R08165, EC 2.2.1.9). Catalysed by 2-succinyl-5-enolpyruvyl-6-hydroxy-3-cyclohexene-1-carboxylate synthase: JT31_19560.
3) 2-Succinyl-5-enolpyruvyl-6-hydroxy-3-cyclohexene-1-carboxylate <=> (1R,6R)-6-Hydroxy-2-succinylcyclohexa-2,4-diene-1-carboxylate. 2-Succinyl-5-enolpyruvyl-6-hydroxy-3-cyclohexene-1-carboxylate <=> (1R,6R)-6-Hydroxy-2-succinylcyclohexa-2,4-diene-1-carboxylate + Pyruvate (R08166, EC 4.2.99.20). Catalysed by 2-succinyl-6-hydroxy-2,4-cyclohexadiene-1-carboxylate synthase: JT31_19565.
4) (1R,6R)-6-Hydroxy-2-succinylcyclohexa-2,4-diene-1-carboxylate <=> 2-Succinylbenzoate. 2-Succinylbenzoate + H2O <=> (1R,6R)-6-Hydroxy-2-succinylcyclohexa-2,4-diene-1-carboxylate (R04031, EC 4.2.1.113). Catalysed by o-succinylbenzoate synthase: JT31_19575.
5) 2-Succinylbenzoate <=> 2-Succinylbenzoyl-CoA. ATP + 2-Succinylbenzoate + CoA <=> AMP + Diphosphate + 2-Succinylbenzoyl-CoA (R04030, EC 6.2.1.26). Catalysed by o-succinylbenzoate---CoA ligase: JT31_19580.
6) 2-Succinylbenzoyl-CoA <=> 1,4-Dihydroxy-2-naphthoyl-CoA. 2-Succinylbenzoyl-CoA <=> 1,4-Dihydroxy-2-naphthoyl-CoA + H2O (R07263, EC 4.1.3.36). Catalysed by naphthoate synthase: JT31_19570.
7) 1,4-Dihydroxy-2-naphthoyl-CoA <=> 1,4-Dihydroxy-2-naphthoate. 1,4-Dihydroxy-2-naphthoyl-CoA + H2O <=> 1,4-Dihydroxy-2-naphthoate + CoA (R07262, EC 3.1.2.28). Catalysed by 1,4-dihydroxy-2-naphthoyl-CoA hydrolase: JT31_03465.
8) 1,4-Dihydroxy-2-naphthoate + all-trans-Polyprenyl diphosphate <=> Demethylmenaquinol. all-trans-Polyprenyl diphosphate + 1,4-Dihydroxy-2-naphthoate <=> Demethylmenaquinol + Diphosphate + CO2 (R10757, EC 2.5.1.74). Catalysed by 1,4-dihydroxy-2-naphthoate polyprenyltransferase: JT31_11990.
9) Demethylmenaquinol <=> Menaquinol. Demethylmenaquinol + S-Adenosyl-L-methionine <=> Menaquinol + S-Adenosyl-L-homocysteine (R09736, EC 2.1.1.163). Catalysed by demethylmenaquinone methyltransferase / 2-methoxy-6-polyprenyl-1,4-benzoquinol methylase: ubiE (JT31_11480).

[Ubiquinone biosynthesis, prokaryotes, chorismate (+ polyprenyl-PP) => ubiquinol (module M00117, complete in this genome)]
1) Chorismate <=> 4-Hydroxybenzoate. 4-Hydroxybenzoate + Pyruvate <=> Chorismate (R01302, EC 4.1.3.40). Catalysed by chorismate lyase: ubiC (JT31_11055).
2) 4-Hydroxybenzoate + all-trans-Polyprenyl diphosphate <=> 4-Hydroxy-3-polyprenylbenzoate. all-trans-Polyprenyl diphosphate + 4-Hydroxybenzoate <=> 4-Hydroxy-3-polyprenylbenzoate + Diphosphate (R05000, EC 2.5.1.39). Catalysed by 4-hydroxybenzoate polyprenyltransferase: ubiA (JT31_11050).
3) 4-Hydroxy-3-polyprenylbenzoate <=> 2-Polyprenylphenol. 2-Polyprenylphenol + CO2 <=> 4-Hydroxy-3-polyprenylbenzoate (R04985, EC 4.1.1.98). Catalysed by 4-hydroxy-3-polyprenylbenzoate decarboxylase: JT31_11435; flavin prenyltransferase: JT31_19310.
4) 2-Polyprenylphenol <=> 2-Polyprenyl-6-hydroxyphenol. 2-Polyprenylphenol + NADPH + H+ + Oxygen <=> 2-Polyprenyl-6-hydroxyphenol + NADP+ + H2O (R08768, EC 1.14.13.240). Catalysed by 2-polyprenylphenol 6-hydroxylase: JT31_16020.
5) 2-Polyprenyl-6-hydroxyphenol <=> 2-Polyprenyl-6-methoxyphenol. 2-Polyprenyl-6-hydroxyphenol + S-Adenosyl-L-methionine <=> 2-Polyprenyl-6-methoxyphenol + S-Adenosyl-L-homocysteine (R08769, EC 2.1.1.222). Catalysed by 2-polyprenyl-6-hydroxyphenyl methylase / 3-demethylubiquinone-9 3-methyltransferase: JT31_19640.
6) 2-Polyprenyl-6-methoxyphenol <=> 2-Methoxy-6-all-trans-polyprenyl-1,4-benzoquinol. 2-Polyprenyl-6-methoxyphenol + Oxygen <=> 2-Methoxy-6-all-trans-polyprenyl-1,4-benzoquinol + H2O (R12658, EC 1.14.13.-). Catalysed by 2-octaprenyl-6-methoxyphenol hydroxylase: JT31_16015.
7) 2-Methoxy-6-all-trans-polyprenyl-1,4-benzoquinol <=> 5-Methoxy-2-methyl-3-(all-trans-polyprenyl)benzene-1,4-diol. S-Adenosyl-L-methionine + 2-Methoxy-6-all-trans-polyprenyl-1,4-benzoquinol <=> S-Adenosyl-L-homocysteine + 5-Methoxy-2-methyl-3-(all-trans-polyprenyl)benzene-1,4-diol (R09737, EC 2.1.1.201). Catalysed by demethylmenaquinone methyltransferase / 2-methoxy-6-polyprenyl-1,4-benzoquinol methylase: ubiE.
8) 5-Methoxy-2-methyl-3-(all-trans-polyprenyl)benzene-1,4-diol <=> 3-Demethylubiquinol. 5-Methoxy-2-methyl-3-(all-trans-polyprenyl)benzene-1,4-diol + Reduced acceptor + Oxygen <=> 3-Demethylubiquinol + Acceptor + H2O (R12067, EC 1.14.99.60). Catalysed by 3-demethoxyubiquinol 3-hydroxylase: ubiF (JT31_06440).
9) 3-Demethylubiquinol <=> Ubiquinol. S-Adenosyl-L-methionine + 3-Demethylubiquinol <=> S-Adenosyl-L-homocysteine + Ubiquinol (R12657, EC 2.1.1.64). Catalysed by 2-polyprenyl-6-hydroxyphenyl methylase / 3-demethylubiquinone-9 3-methyltransferase: JT31_19640.

[Phenylacetate degradation, phenylaxetate => acetyl-CoA/succinyl-CoA (module M00878, complete in this genome)]
1) Phenylacetic acid <=> Phenylacetyl-CoA. ATP + Phenylacetic acid + CoA <=> AMP + Diphosphate + Phenylacetyl-CoA (R02539, EC 6.2.1.30). Catalysed by phenylacetate-CoA ligase: JT31_00515.
2) Phenylacetyl-CoA <=> 2-(1,2-Epoxy-1,2-dihydrophenyl)acetyl-CoA. Phenylacetyl-CoA + Oxygen + NADPH + H+ <=> 2-(1,2-Epoxy-1,2-dihydrophenyl)acetyl-CoA + H2O + NADP+ (R09838, EC 1.14.13.149). Catalysed by ring-1,2-phenylacetyl-CoA epoxidase subunit PaaA: paaA (JT31_00465); ring-1,2-phenylacetyl-CoA epoxidase subunit PaaB: paaB (JT31_00470); ring-1,2-phenylacetyl-CoA epoxidase subunit PaaC: JT31_00475; ring-1,2-phenylacetyl-CoA epoxidase subunit PaaD: JT31_00480; ring-1,2-phenylacetyl-CoA epoxidase subunit PaaE: JT31_00485.
3) 2-(1,2-Epoxy-1,2-dihydrophenyl)acetyl-CoA <=> 2-Oxepin-2(3H)-ylideneacetyl-CoA (R09837, EC 5.3.3.18). Catalysed by 2-(1,2-epoxy-1,2-dihydrophenyl)acetyl-CoA isomerase: JT31_00495.
4) 2-Oxepin-2(3H)-ylideneacetyl-CoA <=> 3-Oxo-5,6-dehydrosuberyl-CoA semialdehyde. 2-Oxepin-2(3H)-ylideneacetyl-CoA + H2O <=> 3-Oxo-5,6-dehydrosuberyl-CoA semialdehyde (R09836, EC 3.3.2.12). Catalysed by oxepin-CoA hydrolase / 3-oxo-5,6-dehydrosuberyl-CoA semialdehyde dehydrogenase: JT31_00460.
5) 3-Oxo-5,6-dehydrosuberyl-CoA semialdehyde <=> 3-Oxo-5,6-dehydrosuberyl-CoA. 3-Oxo-5,6-dehydrosuberyl-CoA semialdehyde + NADP+ + H2O <=> 3-Oxo-5,6-dehydrosuberyl-CoA + NADPH + H+ (R09820, EC 1.2.1.91). Catalysed by oxepin-CoA hydrolase / 3-oxo-5,6-dehydrosuberyl-CoA semialdehyde dehydrogenase: JT31_00460.
6) 3-Oxo-5,6-dehydrosuberyl-CoA <=> 5-Carboxy-2-pentenoyl-CoA. 3-Oxo-5,6-dehydrosuberyl-CoA + CoA <=> 5-Carboxy-2-pentenoyl-CoA + Acetyl-CoA (R09839, EC 2.3.1.223). Catalysed by 3-oxo-5,6-didehydrosuberyl-CoA/3-oxoadipyl-CoA thiolase: JT31_00510; 2-(1,2-epoxy-1,2-dihydrophenyl)acetyl-CoA isomerase: JT31_00495.
7) 5-Carboxy-2-pentenoyl-CoA <=> (3S)-3-Hydroxyadipyl-CoA. 5-Carboxy-2-pentenoyl-CoA + H2O <=> (3S)-3-Hydroxyadipyl-CoA (R06942, EC 4.2.1.17). Catalysed by enoyl-CoA hydratase: JT31_00490; 3-hydroxyacyl-CoA dehydrogenase / enoyl-CoA hydratase / 3-hydroxybutyryl-CoA epimerase: fadJ; 3-hydroxyacyl-CoA dehydrogenase / enoyl-CoA hydratase / 3-hydroxybutyryl-CoA epimerase / enoyl-CoA isomerase: fadB.
8) (3S)-3-Hydroxyadipyl-CoA <=> 3-Oxoadipyl-CoA. (3S)-3-Hydroxyadipyl-CoA + NAD+ <=> 3-Oxoadipyl-CoA + NADH + H+ (R06941, EC 1.1.1.157, 1.1.1.35). Catalysed by 3-hydroxybutyryl-CoA dehydrogenase: JT31_00500, JT31_20900, JT31_22410; 3-hydroxyacyl-CoA dehydrogenase / enoyl-CoA hydratase / 3-hydroxybutyryl-CoA epimerase: fadJ; 3-hydroxyacyl-CoA dehydrogenase / enoyl-CoA hydratase / 3-hydroxybutyryl-CoA epimerase / enoyl-CoA isomerase: fadB.
9) 3-Oxoadipyl-CoA <=> Succinyl-CoA. Succinyl-CoA + Acetyl-CoA <=> CoA + 3-Oxoadipyl-CoA (R00829, EC 2.3.1.16, 2.3.1.174). Catalysed by acetyl-CoA acyltransferase: fadA, fadI; 3-oxo-5,6-didehydrosuberyl-CoA/3-oxoadipyl-CoA thiolase: JT31_00510.

[Thiamine biosynthesis, prokaryotes, AIR (+ DXP/tyrosine) => TMP/TPP (module M00127, complete in this genome)]
1) Sulfur-carrier protein <=> Adenylyl-[sulfur-carrier protein]. Sulfur-carrier protein + ATP <=> Adenylyl-[sulfur-carrier protein] + Diphosphate (R07459, EC 2.7.7.73). Catalysed by sulfur carrier protein ThiS adenylyltransferase: JT31_11260.
2) Adenylyl-[sulfur-carrier protein] <=> Thiocarboxy-[sulfur-carrier protein]. [Enzyme]-S-sulfanylcysteine + Adenylyl-[sulfur-carrier protein] + Reduced acceptor <=> AMP + Thiocarboxy-[sulfur-carrier protein] + [Enzyme]-cysteine + Acceptor (R07461, EC 2.8.1.4). Catalysed by tRNA uracil 4-sulfurtransferase: JT31_07520.
3) New starting compound: L-Tyrosine <=> Iminoglycine. L-Tyrosine + S-Adenosyl-L-methionine + Reduced acceptor <=> Iminoglycine + 4-Cresol + 5'-Deoxyadenosine + L-Methionine + Acceptor (R10246, EC 4.1.99.19). Catalysed by 2-iminoacetate synthase: thiH (JT31_11275).
4) 1-Deoxy-D-xylulose 5-phosphate + Iminoglycine + Thiocarboxy-[sulfur-carrier protein] <=> 2-[(2R,5Z)-2-Carboxy-4-methylthiazol-5(2H)-ylidene]ethyl phosphate. 1-Deoxy-D-xylulose 5-phosphate + Iminoglycine + Thiocarboxy-[sulfur-carrier protein] <=> 2-[(2R,5Z)-2-Carboxy-4-methylthiazol-5(2H)-ylidene]ethyl phosphate + Sulfur-carrier protein + 2 H2O (R10247, EC 2.8.1.10). Catalysed by thiazole synthase: JT31_11270.
5) 2-[(2R,5Z)-2-Carboxy-4-methylthiazol-5(2H)-ylidene]ethyl phosphate <=> 2-(2-Carboxy-4-methylthiazol-5-yl)ethyl phosphate. Reaction R09977. No gene is listed for this step.
6) New starting compound: Aminoimidazole ribotide <=> 4-Amino-2-methyl-5-(phosphooxymethyl)pyrimidine. Aminoimidazole ribotide + S-Adenosyl-L-methionine <=> 4-Amino-2-methyl-5-(phosphooxymethyl)pyrimidine + 5'-Deoxyadenosine + L-Methionine + Formate + CO (R03472, EC 4.1.99.17). Catalysed by phosphomethylpyrimidine synthase: JT31_11250.
7) 4-Amino-2-methyl-5-(phosphooxymethyl)pyrimidine <=> 4-Amino-5-hydroxymethyl-2-methylpyrimidine diphosphate. ATP + 4-Amino-2-methyl-5-(phosphooxymethyl)pyrimidine <=> ADP + 4-Amino-5-hydroxymethyl-2-methylpyrimidine diphosphate (R04509, EC 2.7.4.7). Catalysed by hydroxymethylpyrimidine/phosphomethylpyrimidine kinase: JT31_20225.
8) 4-Amino-5-hydroxymethyl-2-methylpyrimidine diphosphate + 2-(2-Carboxy-4-methylthiazol-5-yl)ethyl phosphate <=> Thiamin monophosphate. 4-Amino-5-hydroxymethyl-2-methylpyrimidine diphosphate + 2-(2-Carboxy-4-methylthiazol-5-yl)ethyl phosphate <=> Thiamin monophosphate + Diphosphate + CO2 (R10712, EC 2.5.1.3). Catalysed by thiamine-phosphate pyrophosphorylase: JT31_11255.
9) Thiamin monophosphate <=> Thiamin diphosphate. ATP + Thiamin monophosphate <=> ADP + Thiamin diphosphate (R00617, EC 2.7.4.16). Catalysed by thiamine-monophosphate kinase: JT31_07545.

[Deoxyribonucleotide biosynthesis, ADP/GDP/CDP/UDP => dATP/dGTP/dCTP/dUTP (module M00053, complete in this genome)]
1) ADP <=> dADP. dADP + Thioredoxin disulfide + H2O <=> Thioredoxin + ADP (R02017, EC 1.17.4.1). Catalysed by ribonucleoside-diphosphate reductase alpha chain: JT31_16965, JT31_19635; ribonucleoside-diphosphate reductase beta chain: JT31_16960, JT31_19630.
2) dADP <=> dATP. ATP + dADP <=> ADP + dATP (R01137, EC 2.7.4.6). Catalysed by nucleoside-diphosphate kinase: JT31_17775.
3) New starting compound: GDP <=> dGDP. dGDP + Thioredoxin disulfide + H2O <=> GDP + Thioredoxin (R02019, EC 1.17.4.1). Catalysed by ribonucleoside-diphosphate reductase alpha chain: JT31_16965, JT31_19635; ribonucleoside-diphosphate reductase beta chain: JT31_16960, JT31_19630.
4) dGDP <=> dGTP. ATP + dGDP <=> ADP + dGTP (R01857, EC 2.7.4.6). Catalysed by nucleoside-diphosphate kinase: JT31_17775.
5) New starting compound: CDP <=> dCDP. dCDP + Thioredoxin disulfide + H2O <=> Thioredoxin + CDP (R02024, EC 1.17.4.1). Catalysed by ribonucleoside-diphosphate reductase alpha chain: JT31_16965, JT31_19635; ribonucleoside-diphosphate reductase beta chain: JT31_16960, JT31_19630.
6) dCDP <=> dCTP. ATP + dCDP <=> ADP + dCTP (R02326, EC 2.7.4.6). Catalysed by nucleoside-diphosphate kinase: JT31_17775.
7) New starting compound: UDP <=> dUDP. dUDP + Thioredoxin disulfide + H2O <=> Thioredoxin + UDP (R02018, EC 1.17.4.1). Catalysed by ribonucleoside-diphosphate reductase alpha chain: JT31_16965, JT31_19635; ribonucleoside-diphosphate reductase beta chain: JT31_16960, JT31_19630.
8) dUDP <=> dUTP. ATP + dUDP <=> ADP + dUTP (R02331, EC 2.7.4.6). Catalysed by nucleoside-diphosphate kinase: JT31_17775.

[Gluconeogenesis, oxaloacetate => fructose-6P (module M00003, complete in this genome)]
1) Oxaloacetate <=> Phosphoenolpyruvate. ATP + Oxaloacetate <=> ADP + Phosphoenolpyruvate + CO2 (R00341, EC 4.1.1.49). Catalysed by phosphoenolpyruvate carboxykinase (ATP): JT31_13885.
2) Phosphoenolpyruvate <=> 2-Phospho-D-glycerate. Reaction R00658 (eno), as in step 9 of module M00001.
3) 2-Phospho-D-glycerate <=> 3-Phospho-D-glycerate. Reaction R01518 (gpmA, JT31_12105, JT31_09195), as in step 8 of module M00001.
4) 3-Phospho-D-glycerate <=> 3-Phospho-D-glyceroyl phosphate. Reaction R01512 (JT31_15930), as in step 7 of module M00001.
5) 3-Phospho-D-glyceroyl phosphate <=> D-Glyceraldehyde 3-phosphate. Reaction R01061 (JT31_03840, JT31_22355), as in step 6 of module M00001.
6) D-Glyceraldehyde 3-phosphate <=> Glycerone phosphate. Reaction R01015 (JT31_12035), as in step 5 of module M00001.
7) Glycerone phosphate + D-Glyceraldehyde 3-phosphate <=> D-Fructose 1,6-bisphosphate. Reaction R01068 (JT31_15935, JT31_20250), as in step 4 of module M00001.
8) D-Fructose 1,6-bisphosphate <=> D-Fructose 6-phosphate. D-Fructose 1,6-bisphosphate + H2O <=> D-Fructose 6-phosphate + Orthophosphate (R00762, EC 3.1.3.11). Catalysed by fructose-1,6-bisphosphatase II: JT31_12015; fructose-1,6-bisphosphatase I: JT31_09875.

[Siroheme biosynthesis, glutamyl-tRNA => siroheme (module M00846, complete in this genome)]
1) L-Glutamyl-tRNA(Glu) <=> (S)-4-Amino-5-oxopentanoate. Reaction R04109 (hemA), as in step 2 of module M00121.
2) (S)-4-Amino-5-oxopentanoate <=> 5-Aminolevulinate. Reaction R02272 (JT31_08515), as in step 3 of module M00121.
3) 5-Aminolevulinate <=> Porphobilinogen. Reaction R00036 (JT31_11445), as in step 4 of module M00121.
4) Porphobilinogen <=> Hydroxymethylbilane. Reaction R00084 (hemC), as in step 5 of module M00121.
5) Hydroxymethylbilane <=> Uroporphyrinogen III. Reaction R03165 (hemD), as in step 6 of module M00121.
6) Uroporphyrinogen III <=> Precorrin 2. 2 S-Adenosyl-L-methionine + Uroporphyrinogen III <=> 2 S-Adenosyl-L-homocysteine + Precorrin 2 (R03194, EC 2.1.1.107). Catalysed by uroporphyrin-III C-methyltransferase / precorrin-2 dehydrogenase / sirohydrochlorin ferrochelatase: cysG (JT31_14030); uroporphyrin-III C-methyltransferase: JT31_11615.
7) Precorrin 2 <=> Sirohydrochlorin. Precorrin 2 + NAD+ <=> Sirohydrochlorin + NADH + H+ (R03947, EC 1.3.1.76). Catalysed by uroporphyrin-III C-methyltransferase / precorrin-2 dehydrogenase / sirohydrochlorin ferrochelatase: cysG.
8) Sirohydrochlorin <=> Siroheme. Siroheme + 2 H+ <=> Fe2+ + Sirohydrochlorin (R02864, EC 4.99.1.4). Catalysed by uroporphyrin-III C-methyltransferase / precorrin-2 dehydrogenase / sirohydrochlorin ferrochelatase: cysG.

[Ubiquinone biosynthesis, O2-independent, prokaryotes, chorismate (+ polyprenyl-PP) => ubiquinol (module M00989, complete in this genome)]
1) Chorismate <=> 4-Hydroxybenzoate. Reaction R01302 (ubiC), as in step 1 of module M00117.
2) 4-Hydroxybenzoate + all-trans-Polyprenyl diphosphate <=> 4-Hydroxy-3-polyprenylbenzoate. Reaction R05000 (ubiA), as in step 2 of module M00117.
3) 4-Hydroxy-3-polyprenylbenzoate <=> 2-Polyprenylphenol. Reaction R04985 (JT31_11435, JT31_19310), as in step 3 of module M00117.
4) 2-Polyprenylphenol <=> 2-Polyprenyl-6-hydroxyphenol. 2-Polyprenylphenol + Prephenate + Acceptor <=> 2-Polyprenyl-6-hydroxyphenol + Phenylpyruvate + CO2 + Reduced acceptor (R13439, EC 1.97.1.15). Catalysed by 2-(all-trans-polyprenyl)phenol 6-hydroxylase (prephenate) UbiU: JT31_14950; 2-(all-trans-polyprenyl)phenol 6-hydroxylase (prephenate) UbiV: JT31_14945.
5) 2-Polyprenyl-6-hydroxyphenol <=> 2-Polyprenyl-6-methoxyphenol. Reaction R08769 (JT31_19640), as in step 5 of module M00117.
6) 2-Polyprenyl-6-methoxyphenol <=> 2-Methoxy-6-all-trans-polyprenyl-1,4-benzoquinol. 2-Polyprenyl-6-methoxyphenol + Prephenate + Acceptor <=> 2-Methoxy-6-all-trans-polyprenyl-1,4-benzoquinol + Phenylpyruvate + CO2 + Reduced acceptor (R13440, EC 1.97.1.15). Catalysed by 2-(all-trans-polyprenyl)phenol 6-hydroxylase (prephenate) UbiU: JT31_14950; 2-(all-trans-polyprenyl)phenol 6-hydroxylase (prephenate) UbiV: JT31_14945.
7) 2-Methoxy-6-all-trans-polyprenyl-1,4-benzoquinol <=> 5-Methoxy-2-methyl-3-(all-trans-polyprenyl)benzene-1,4-diol. Reaction R09737 (ubiE), as in step 7 of module M00117.
8) 5-Methoxy-2-methyl-3-(all-trans-polyprenyl)benzene-1,4-diol <=> 3-Demethylubiquinol. 5-Methoxy-2-methyl-3-(all-trans-polyprenyl)benzene-1,4-diol + Prephenate + Acceptor <=> 3-Demethylubiquinol + Phenylpyruvate + CO2 + Reduced acceptor (R13441, EC 1.97.1.15). Catalysed by 2-(all-trans-polyprenyl)phenol 6-hydroxylase (prephenate) UbiU: JT31_14950; 2-(all-trans-polyprenyl)phenol 6-hydroxylase (prephenate) UbiV: JT31_14945.
9) 3-Demethylubiquinol <=> Ubiquinol. Reaction R12657 (JT31_19640), as in step 9 of module M00117.

[PreQ1 biosynthesis, GTP => 7-Aminomethyl-7-deazaguanine (module M00988, complete in this genome)]
1) GTP <=> Formamidopyrimidine nucleoside triphosphate. Reaction R00428 (folE, JT31_04795), as in step 1 of module M00126.
2) Formamidopyrimidine nucleoside triphosphate <=> 2,5-Diaminopyrimidine nucleoside triphosphate. Reaction R05046 (folE, JT31_04795), as in step 2 of module M00126.
3) 2,5-Diaminopyrimidine nucleoside triphosphate <=> 2,5-Diamino-6-(5'-triphosphoryl-3',4'-trihydroxy-2'-oxopentyl)-amino-4-oxopyrimidine. Reaction R05048 (folE, JT31_04795), as in step 3 of module M00126.
4) 2,5-Diamino-6-(5'-triphosphoryl-3',4'-trihydroxy-2'-oxopentyl)-amino-4-oxopyrimidine <=> 7,8-Dihydroneopterin 3'-triphosphate. Reaction R04639 (folE, JT31_04795), as in step 4 of module M00126.
5) 7,8-Dihydroneopterin 3'-triphosphate <=> 6-Carboxy-5,6,7,8-tetrahydropterin. 7,8-Dihydroneopterin 3'-triphosphate + H2O <=> 6-Carboxy-5,6,7,8-tetrahydropterin + Acetaldehyde + Triphosphate (R09959, EC 4.1.2.50). Catalysed by 6-pyruvoyltetrahydropterin/6-carboxytetrahydropterin synthase: JT31_15265, JT31_16650.
6) 6-Carboxy-5,6,7,8-tetrahydropterin <=> 7-Carboxy-7-carbaguanine. 6-Carboxy-5,6,7,8-tetrahydropterin <=> 7-Carboxy-7-carbaguanine + Ammonia (R10002, EC 4.3.99.3). Catalysed by 7-carboxy-7-deazaguanine synthase: JT31_16595.
7) 7-Carboxy-7-carbaguanine <=> 7-Cyano-7-carbaguanine. 2 ATP + Ammonia + 7-Carboxy-7-carbaguanine <=> 2 AMP + 2 Diphosphate + 7-Cyano-7-carbaguanine (R09978, EC 6.3.4.20). Catalysed by 7-cyano-7-deazaguanine synthase: JT31_07390.
8) 7-Cyano-7-carbaguanine <=> 7-Aminomethyl-7-carbaguanine. 7-Aminomethyl-7-carbaguanine + 2 NADP+ <=> 7-Cyano-7-carbaguanine + 2 NADPH + 2 H+ (R07605, EC 1.7.1.13). Catalysed by 7-cyano-7-deazaguanine reductase: queF (JT31_16495).

[Shikimate pathway, phosphoenolpyruvate + erythrose-4P => chorismate (module M00022, complete in this genome)]
1) Phosphoenolpyruvate + D-Erythrose 4-phosphate <=> 2-Dehydro-3-deoxy-D-arabino-heptonate 7-phosphate. Phosphoenolpyruvate + D-Erythrose 4-phosphate + H2O <=> 2-Dehydro-3-deoxy-D-arabino-heptonate 7-phosphate + Orthophosphate (R01826, EC 2.5.1.54). Catalysed by 3-deoxy-7-phosphoheptulonate synthase: JT31_03505, JT31_06100, JT31_17255.
2) 2-Dehydro-3-deoxy-D-arabino-heptonate 7-phosphate <=> 3-Dehydroquinate. 2-Dehydro-3-deoxy-D-arabino-heptonate 7-phosphate <=> 3-Dehydroquinate + Orthophosphate (R03083, EC 4.2.3.4). Catalysed by 3-dehydroquinate synthase: aroB (JT31_13960).
3) 3-Dehydroquinate <=> 3-Dehydroshikimate. 3-Dehydroquinate <=> 3-Dehydroshikimate + H2O (R03084, EC 4.2.1.10). Catalysed by 3-dehydroquinate dehydratase II: JT31_14515.
4) 3-Dehydroshikimate <=> Shikimate. Shikimate + NADP+ <=> 3-Dehydroshikimate + NADPH + H+ (R02413, EC 1.1.1.25). Catalysed by shikimate dehydrogenase: JT31_14405.
5) Shikimate <=> Shikimate 3-phosphate. ATP + Shikimate <=> ADP + Shikimate 3-phosphate (R02412, EC 2.7.1.71). Catalysed by shikimate kinase: JT31_07695, aroK (JT31_13955).
6) Shikimate 3-phosphate <=> 5-O-(1-Carboxyvinyl)-3-phosphoshikimate. Phosphoenolpyruvate + Shikimate 3-phosphate <=> Orthophosphate + 5-O-(1-Carboxyvinyl)-3-phosphoshikimate (R03460, EC 2.5.1.19). Catalysed by 3-phosphoshikimate 1-carboxyvinyltransferase: JT31_05185.
7) 5-O-(1-Carboxyvinyl)-3-phosphoshikimate <=> Chorismate. 5-O-(1-Carboxyvinyl)-3-phosphoshikimate <=> Chorismate + Orthophosphate (R01714, EC 4.2.3.5). Catalysed by chorismate synthase: JT31_19220.

[NAD biosynthesis, aspartate => quinolinate => NAD (module M00115, complete in this genome)]
1) L-Aspartate <=> Iminoaspartate. L-Aspartate + Oxygen <=> Iminoaspartate + Hydrogen peroxide (R00481, EC 1.4.3.16). Catalysed by L-aspartate oxidase: JT31_17380. Alternatively: L-Aspartate + NAD+ <=> Iminoaspartate + NADH + H+ (R07410, EC 1.4.1.21). Catalysed by aspartate dehydrogenase: JT31_15900. Alternatively: L-Aspartate + NADP+ <=> Iminoaspartate + NADPH + H+ (R07407, EC 1.4.1.21). Catalysed by aspartate dehydrogenase: JT31_15900.
2) Iminoaspartate <=> Quinolinate. Quinolinate + 2 H2O + Orthophosphate <=> Iminoaspartate + Glycerone phosphate (R04292, EC 2.5.1.72). Catalysed by quinolinate synthase: JT31_06120.
3) Quinolinate <=> Nicotinate D-ribonucleotide. Nicotinate D-ribonucleotide + Diphosphate + CO2 <=> Quinolinate + 5-Phospho-alpha-D-ribose 1-diphosphate (R03348, EC 2.4.2.19). Catalysed by nicotinate-nucleotide pyrophosphorylase (carboxylating): JT31_08700.
4) Nicotinate D-ribonucleotide <=> Deamino-NAD+. ATP + Nicotinate D-ribonucleotide <=> Diphosphate + Deamino-NAD+ (R03005, EC 2.7.7.1, 2.7.7.18). Catalysed by nicotinate-nucleotide adenylyltransferase: JT31_06515; HTH-type transcriptional regulator, transcriptional repressor of NAD biosynthesis genes: JT31_09220.
5) Deamino-NAD+ <=> NAD+. ATP + Deamino-NAD+ + Ammonia <=> AMP + Diphosphate + NAD+ (R00189, EC 6.3.1.5). Catalysed by NAD+ synthase: nadE (JT31_03675).

[Pyridoxal phosphate biosynthesis, erythrose-4P => pyridoxal-P (module M00124, complete in this genome)]
1) D-Erythrose 4-phosphate <=> 4-Phospho-D-erythronate. D-Erythrose 4-phosphate + NAD+ + H2O <=> 4-Phospho-D-erythronate + NADH + H+ (R01825, EC 1.2.1.72). Catalysed by D-erythrose 4-phosphate dehydrogenase: gapA (JT31_15925).
2) 4-Phospho-D-erythronate <=> 2-Oxo-3-hydroxy-4-phosphobutanoate. 4-Phospho-D-erythronate + NAD+ <=> 2-Oxo-3-hydroxy-4-phosphobutanoate + NADH + H+ (R04210, EC 1.1.1.290). Catalysed by erythronate-4-phosphate dehydrogenase: JT31_19265.
3) 2-Oxo-3-hydroxy-4-phosphobutanoate <=> O-Phospho-4-hydroxy-L-threonine. O-Phospho-4-hydroxy-L-threonine + 2-Oxoglutarate <=> 2-Oxo-3-hydroxy-4-phosphobutanoate + L-Glutamate (R05085, EC 2.6.1.52). Catalysed by phosphoserine aminotransferase: JT31_05190.
4) O-Phospho-4-hydroxy-L-threonine <=> 2-Amino-3-oxo-4-phosphonooxybutyrate. O-Phospho-4-hydroxy-L-threonine + NAD+ <=> 2-Amino-3-oxo-4-phosphonooxybutyrate + NADH + H+ (R05681, EC 1.1.1.262). Catalysed by 4-hydroxythreonine-4-phosphate dehydrogenase: pdxA (JT31_08945).
5) 2-Amino-3-oxo-4-phosphonooxybutyrate <=> 3-Amino-2-oxopropyl phosphate. 2-Amino-3-oxo-4-phosphonooxybutyrate <=> 3-Amino-2-oxopropyl phosphate + CO2 (R07406, EC 1.1.1.262). Catalysed by 4-hydroxythreonine-4-phosphate dehydrogenase: pdxA.
6) 3-Amino-2-oxopropyl phosphate <=> Pyridoxine phosphate. 3-Amino-2-oxopropyl phosphate + 1-Deoxy-D-xylulose 5-phosphate <=> Pyridoxine phosphate + Orthophosphate + 2 H2O (R05838, EC 2.6.99.2). Catalysed by pyridoxine 5-phosphate synthase: JT31_17435.
7) Pyridoxine phosphate <=> Pyridoxal phosphate. Pyridoxine phosphate + Oxygen <=> Hydrogen peroxide + Pyridoxal phosphate (R00278, EC 1.4.3.5). Catalysed by pyridoxamine 5'-phosphate oxidase: JT31_03140.

[UDP-MurNAc biosynthesis, Fru-6P => UDP-MurNAc (module M00995, complete in this genome)]
1) D-Fructose 6-phosphate <=> D-Glucosamine 6-phosphate. L-Glutamine + D-Fructose 6-phosphate <=> L-Glutamate + D-Glucosamine 6-phosphate (R00768, EC 2.6.1.16). Catalysed by glutamine---fructose-6-phosphate transaminase (isomerizing): JT31_12540.
2) D-Glucosamine 6-phosphate <=> alpha-D-Glucosamine 1-phosphate. alpha-D-Glucosamine 1-phosphate <=> D-Glucosamine 6-phosphate (R02060, EC 5.4.2.10). Catalysed by phosphoglucosamine mutase: glmM (JT31_14870).
3) alpha-D-Glucosamine 1-phosphate <=> N-Acetyl-alpha-D-glucosamine 1-phosphate. Acetyl-CoA + alpha-D-Glucosamine 1-phosphate <=> CoA + N-Acetyl-alpha-D-glucosamine 1-phosphate (R05332, EC 2.3.1.157). Catalysed by bifunctional UDP-N-acetylglucosamine pyrophosphorylase / glucosamine-1-phosphate N-acetyltransferase: glmU (JT31_12535).
